One subsystem of 2026093.4 (emmamglass/bacterialvaginosis_interactions), a genome-scale metabolic model of Bifidobacteriaceae bacterium NR016: 64 reactions and 60 genes.
The model file names no subsystems; reactions are grouped by the subsystem or pathway that their identifiers have in BiGG, VMH, KEGG or MetaCyc, so a group may be only a fragment of its pathway.
Gene identifiers with a prefix, such as pmob:HG718_01310, appear to be sequence matches in KEGG and can belong to other species.

reaction | equation | compartment | EC | gene rule | PMID
Sulfate Adenylyltransferase | APS + PPi → Sulfate + ATP | cytosol | 2.7.7.4 | pmob:HG718_01310 or rpe:RPE_1761 or pcay:FRD00_13355 or chn:A605_12790 or nio:NITINOP_1277 or rpd:RPD_1153 | -
Adenylylsulfate Kinase | ATP + APS ⇌ 3-phosphoadenylylsulfate + ADP + H+ | cytosol | 2.7.1.25 | pmob:HG718_01310 or rpe:RPE_1761 or pcay:FRD00_13355 or nio:NITINOP_1277 or rpd:RPD_1153 | -
Adenylate Cyclase, Nucleus | ATP → cAMP + PPi + H+ | cytosol | 4.6.1.1 | aba:Acid345_2395 or lfs:HFV01_24045 or ter:Tery_3412 or arp:NIES39_A07050 | -
Guanylate Cyclase, Nucleus | GTP → cGMP + PPi + H+ | cytosol | 4.6.1.1, 4.6.1.2 | aba:Acid345_2395 or lfs:HFV01_24045 or ter:Tery_3412 or arp:NIES39_A07050 | -
3.6.4.9-RXN | H2O + ATP → ADP + Phosphate + H+ | cytosol | 3.6.1.15, 3.6.1.3, 3.6.1.5 | opr:Ocepr_0567 or cmq:B840_02390 or mbur:EQU24_09900 or cki:Calkr_2296 | -
2'-Deoxyinosine-5'-triphosphate pyrophosphohydrolase | dITP + H2O → dIMP + PPi + 2 H+ | cytosol | 3.6.1.-, 3.6.1.19 | hadh:FRZ61_49710 or gva:HMPREF0424_0340 or cst:CLOST_0588 | -
GTP diphosphohydrolase (diphosphate-forming) | H2O + GTP → GMP + PPi + 2 H+ | cytosol | 3.6.1.19, 3.6.1.8 | hadh:FRZ61_49710 or gva:HMPREF0424_0340 or cst:CLOST_0588 | -
Guanylate Kinase | ATP + H+ + GMP ⇌ ADP + GDP | cytosol | 2.7.4.8 | gva:HMPREF0424_0915 | -
5'-AMP nucleotidase | H2O + GMP ⇌ Guanosine + Phosphate | cytosol | 3.1.3.5 | bana:BARAN1_0251 | -
Guanosine ribohydrolase | H2O + Guanosine ⇌ Guanine + beta-D-Ribofuranose | cytosol | 3.2.2.1 | gva:HMPREF0424_0319 or gva:HMPREF0424_0577 | -
Diphosphate 5-Phospho-Alpha-D-Ribosyltransferase | PRPP + Guanine → PPi + H+ + GMP | cytosol | 2.4.2.22, 2.4.2.7, 2.4.2.8 | syf:Synpcc7942_2454 or gva:HMPREF0424_1133 or gva:HMPREF0424_0364 or gva:HMPREF0424_0834 | -
Guanine Deaminase | H2O + H+ + Guanine → NH3 + XAN | cytosol | 3.5.4.3 | rru:Rru_A0650 | -
RXN0-363 | H2O + Xanthosine ⇌ XAN + D-Ribose | cytosol | 3.2.2.1, 3.2.2.8 | gva:HMPREF0424_0319 or gva:HMPREF0424_0577 | -
Xmp:Pyrophosphate Phosphoribosyltransferase | PRPP + XAN → PPi + H+ + XMP | cytosol | 2.4.2.22, 2.4.2.8 | gva:HMPREF0424_1133 or gva:HMPREF0424_0364 | -
IMP dehydrogenase | H2O + NAD + IMP ⇌ NADH + H+ + XMP | cytosol | 1.1.1.205 | gva:HMPREF0424_0814 or gva:HMPREF0424_1082 | -
Xanthosine 5'-Phosphate Phosphohydrolase | H2O + XMP → Xanthosine + Phosphate | cytosol | 3.1.3.5 | bana:BARAN1_0251 | -
Gmp Synthetase | ATP + NH3 + XMP → PPi + AMP + 3 H+ + GMP | cytosol | 6.3.4.1, 6.3.5.2 | gva:HMPREF0424_0626 | -
GMP synthase | H2O + ATP + L-Glutamine + XMP → PPi + AMP + L-Glutamate + 3 H+ + GMP | cytosol | 6.3.5.2 | gva:HMPREF0424_0626 | -
Inosinase | H2O + Inosine ⇌ HYXN + beta-D-Ribofuranose | cytosol | 3.2.2.1, 3.2.2.2 | gva:HMPREF0424_0319 or gva:HMPREF0424_0577 | -
Hypoxanthine Phosphoribosyltransferase | PRPP + HYXN → PPi + H+ + IMP | cytosol | 2.4.2.8 | gva:HMPREF0424_1133 | -
ADENYLOSUCCINATE-SYNTHASE-RXN | GTP + L-Aspartate + IMP → Adenylosuccinate + Phosphate + GDP + 2 H+ | cytosol | 6.3.4.4 | gva:HMPREF0424_0115 | -
6-N-(1,2-dicarboxyethyl)AMP AMP-lyase | Adenylosuccinate ⇌ AMP + Fumarate | cytosol | 4.3.2.2 | gva:HMPREF0424_0707 | -
6-N-(1,2-Dicarboxyethyl)Amp Amp-Lyase | SAICAR ⇌ Fumarate + AICAR | cytosol | 4.3.2.2 | gva:HMPREF0424_0707 | -
10-Formyltetrahydrofolate:5'-phosphoribosyl-5-amino-4- | AICAR + 10-Formyltetrahydrofolate ⇌ FAICAR + Tetrahydrofolate | cytosol | 2.1.2.3 | gva:HMPREF0424_0832 | -
Phosphoribosylglycinamide Formyltransferase | 10-Formyltetrahydrofolate + GAR ⇌ H+ + Tetrahydrofolate + N-Formyl-GAR | cytosol | 2.1.2.2 | gva:HMPREF0424_1029 | -
Phosphoribosylformylglycinamidine Synthase | H2O + ATP + L-Glutamine + N-Formyl-GAR → ADP + Phosphate + L-Glutamate + H+ + 5'-Phosphoribosylformylglycinamidine | cytosol | 6.3.5.3 | gva:HMPREF0424_1031 | -
Phosphoribosylformylglycinamidine Cyclo-Ligase | 5'-Phosphoribosylformylglycinamidine + ATP ⇌ AIR + ADP + Phosphate + H+ | cytosol | 6.3.3.1 | ruk:A4V00_16220 or gva:HMPREF0424_1033 or bpro:PMF13cell1_05378 or clt:CM240_2724 | -
5-Amino-1-(5-Phospho-D-Ribosyl)Imidazole:Carbon-Dioxide Ligase (Adp-Forming) | ATP + H2CO3 + AIR → 5-phosphoribosyl-5-carboxyaminoimidazole + ADP + Phosphate + 2 H+ | cytosol | 6.3.4.18 | gva:HMPREF0424_1039 | -
IMP 1,2-hydrolase (decyclizing) | FAICAR → H2O + IMP | cytosol | 2.1.2.3, 3.5.4.10 | gva:HMPREF0424_0832 | -
5'-AMP nucleotidase | H2O + IMP ⇌ Inosine + Phosphate | cytosol | 3.1.3.5, 3.1.3.99 | bana:BARAN1_0251 | -
N-Ribosyladenine Ribohydrolase | H2O + Adenosine ⇌ Adenine + beta-D-Ribofuranose | cytosol | 3.2.2.1, 3.2.2.7 | gva:HMPREF0424_0319 or gva:HMPREF0424_0577 | -
Amp Phosphoribohydrolase | H2O + AMP ⇌ Adenine + alpha-D-Ribose 5-phosphate | cytosol | 3.2.2.4 | xpo:XPG1_2741 | -
ADENPRIBOSYLTRAN-RXN | PRPP + Adenine → PPi + AMP + H+ | cytosol | 2.4.2.7, 2.4.2.8 | syf:Synpcc7942_2454 or gva:HMPREF0424_1133 or gva:HMPREF0424_0834 | -
Inosine 5'-triphosphate pyrophosphohydrolase | ITP + H2O → IMP + PPi + 2 H+ | cytosol | 3.6.1.-, 3.6.1.19, 3.6.1.8 | hadh:FRZ61_49710 or gva:HMPREF0424_0340 or cst:CLOST_0588 | -
Gtp Diphosphokinase | ATP + GTP ⇌ Guanosine 5'-triphosphate,3'-diphosphate + AMP + 2 H+ | cytosol | 2.7.6.5 | gva:HMPREF0424_0704 or gva:HMPREF0424_1091 | -
Guanosine-5'-Triphosphate,3'-Diphosphate Pyrophosphatase | H2O + Guanosine 5'-triphosphate,3'-diphosphate → Phosphate + H+ + Guanosine 3',5'-bis(diphosphate) | cytosol | 3.6.1.11, 3.6.1.40 | gva:HMPREF0424_0667 | -
Guanosine-3',5'-bis(diphosphate) 3'-pyrophosphohydrolase | Guanosine 3',5'-bis(diphosphate) + H2O → GDP + PPi | cytosol | 3.1.7.2 | gva:HMPREF0424_0704 | -
2'-Deoxyguanosine 5'-diphosphate:oxidized-thioredoxin | GDP + trdrd ⇌ H2O + dGDP + trdox | cytosol | 1.17.4.1 | jpo:G7058_09485 or kcr:Kcr_0134 or gva:HMPREF0424_0176 or gva:HMPREF0424_0177 | -
Dgmp Phosphotransferase | ATP + H+ + dGMP ⇌ dGDP + ADP | cytosol | 2.7.4.12, 2.7.4.8 | gva:HMPREF0424_0915 | -
dATP:pyruvate O2-phosphotransferase | Phosphoenolpyruvate + H+ + dGDP ⇌ Pyruvate + dGTP | cytosol | 2.7.1.40 | gva:HMPREF0424_0607 | -
GTP:pyruvate 2-O-phosphotransferase | GDP + Phosphoenolpyruvate + H+ ⇌ Pyruvate + GTP | cytosol | 2.7.1.40 | gva:HMPREF0424_0607 | -
dATP:pyruvate 2-O-phosphotransferase | Phosphoenolpyruvate + H+ + dADP ⇌ dATP + Pyruvate | cytosol | 2.7.1.40 | gva:HMPREF0424_0607 | -
2'-Deoxyguanosine 5'-triphosphate diphosphohydrolase | dGTP + H2O → dGMP + PPi + 2 H+ | cytosol | 3.6.1.-, 3.6.1.19 | hadh:FRZ61_49710 or gva:HMPREF0424_0340 or cst:CLOST_0588 | -
2'-Deoxyguanosine 5'-monophosphate phosphohydrolase | H2O + dGMP → Deoxyguanosine + Phosphate | cytosol | 3.1.3.5 | bana:BARAN1_0251 | -
dGTP triphosphohydrolase | H2O + dGTP ⇌ Triphosphate + Deoxyguanosine + H+ | cytosol | 3.1.5.1 | gva:HMPREF0424_1051 | -
2'-Deoxyadenosine 5'-diphosphate:oxidized-thioredoxin | ADP + trdrd ⇌ dADP + H2O + trdox | cytosol | 1.17.4.1 | jpo:G7058_09485 or kcr:Kcr_0134 or gva:HMPREF0424_0176 or gva:HMPREF0424_0177 | -
Atp:Damp Phosphotransferase | ATP + H+ + dAMP ⇌ ADP + dADP | cytosol | 2.7.4.11, 2.7.4.3 | gva:HMPREF0424_0272 | -
P1,P4-Bis(5'-nucleosyl)-tetraphosphate nucleotidohydrolase | XppppX + H2O → H+ + XMP + XTP | cytosol | 3.6.1.17 | tth:TT_C1859 or pas:Pars_2202 | -
XTP pyrophosphohydrolase | XTP + H2O → XMP + PPi + 2 H+ | cytosol | 3.6.1.-, 3.6.1.19, 3.6.1.66 | hadh:FRZ61_49710 or gva:HMPREF0424_0340 or cst:CLOST_0588 | -
Bis(5'-Nucleosyl)-Tetraphosphatase (Asymmetrical) | GppppG + H2O → GTP + H+ + GMP | cytosol | 3.6.1.17 | tth:TT_C1859 or pas:Pars_2202 | -
5'-Nucleotidase | H2O + AMP → Adenosine + Phosphate | cytosol | 3.1.3.5 | bana:BARAN1_0251 | -
2'-Deoxyadenosine 5'-monophosphate phosphohydrolase | dAMP + H2O → Deoxyadenosine + Phosphate | cytosol | 3.1.3.5 | bana:BARAN1_0251 | -
APS:ATP adenylyltransferase | ATP + APS → Sulfate + H+ + AppppA | cytosol | 2.7.7.53 | marm:YQ22_15820 | -
P1,P4-Bis(5'-Adenosyl)-Tetraphosphate Adenylohydrolase | AppppA + H2O ⇌ ATP + AMP + H+ | cytosol | 3.6.1.17, 3.6.1.61 | tth:TT_C1859 or pas:Pars_2202 | -
ADP:ATP adenylyltransferase | ATP + ADP → Phosphate + H+ + AppppA | cytosol | 2.7.7.53 | marm:YQ22_15820 | -
Phosphoribosylaminoimidazole-Succinocarboxamide Synthetase | 5'-Phosphoribosyl-4-carboxy-5-aminoimidazole + ATP + L-Aspartate → SAICAR + ADP + Phosphate + 2 H+ | cytosol | 6.3.2.6 | gva:HMPREF0424_1030 | -
Glutamine Ribosylpyrophosphate 5-Phosphate Amidotransferase | H2O + L-Glutamine + PRPP → PPi + L-Glutamate + H+ + 5-Phosphoribosylamine | cytosol | 2.4.2.14 | gva:HMPREF0424_1032 | -
Phosphoribosylglycinamide Synthetase | 5-Phosphoribosylamine + ATP + Glycine → GAR + ADP + Phosphate + H+ | cytosol | 6.3.4.13 | gva:HMPREF0424_1034 | -
1-(5'-Phosphoribosyl)-5-Amino-4-Imidazolecarboxamide:Pyrophosphate Phosphoribosyltransferase | 5-Amino-4-imidazolecarboxyamide + PRPP → AICAR + PPi + H+ | cytosol | 2.4.2.7 | syf:Synpcc7942_2454 or gva:HMPREF0424_0834 | -
Adenylokinase | ATP + AMP + H+ ⇌ 2 ADP | cytosol | 2.7.4.3 | gva:HMPREF0424_0272 | -
5-carboxyamino-1-(5-phospho-D-ribosyl)imidazole carboxymutase | 5'-Phosphoribosyl-4-carboxy-5-aminoimidazole → H+ + 5-phosphoribosyl-5-carboxyaminoimidazole | cytosol | 5.4.99.18 | gva:HMPREF0424_1038 | -
Allantoinase | (S)-(+)-allantoin + H2O → H+ + Allantoate | cytosol | 3.5.2.5 | gva:HMPREF0424_0775 | -
Allantoate deiminase | Allantoate + H2O + 2 H+ ⇌ Ureidoglycine + CO2 + NH3 | cytosol | 3.5.3.9 | gva:HMPREF0424_0773 | -
Adp-Ribose Pyrophosphatase | ADPribose + H2O → AMP + 2 H+ + ribose-5-phosphate | cytosol | 3.6.1.-, 3.6.1.13, 3.6.1.21 | ffo:FFONT_0714 | -

Genes: pmob:HG718_01310, rpe:RPE_1761, pcay:FRD00_13355, chn:A605_12790, nio:NITINOP_1277, rpd:RPD_1153, aba:Acid345_2395, lfs:HFV01_24045, ter:Tery_3412, arp:NIES39_A07050, opr:Ocepr_0567, cmq:B840_02390, mbur:EQU24_09900, cki:Calkr_2296, hadh:FRZ61_49710, gva:HMPREF0424_0340, cst:CLOST_0588, gva:HMPREF0424_0704, gva:HMPREF0424_1091, gva:HMPREF0424_0915, gva:HMPREF0424_0814, gva:HMPREF0424_1082, ruk:A4V00_16220, gva:HMPREF0424_1033, bpro:PMF13cell1_05378, clt:CM240_2724, jpo:G7058_09485, kcr:Kcr_0134, gva:HMPREF0424_0176, gva:HMPREF0424_0177, gva:HMPREF0424_0667, tth:TT_C1859, pas:Pars_2202, gva:HMPREF0424_0607, gva:HMPREF0424_0115, bana:BARAN1_0251, gva:HMPREF0424_1034, xpo:XPG1_2741, gva:HMPREF0424_0319, gva:HMPREF0424_0577, gva:HMPREF0424_1029, gva:HMPREF0424_1031, marm:YQ22_15820, gva:HMPREF0424_0832, gva:HMPREF0424_1039, gva:HMPREF0424_1030, gva:HMPREF0424_1032, syf:Synpcc7942_2454, gva:HMPREF0424_1133, gva:HMPREF0424_0834, gva:HMPREF0424_0364, gva:HMPREF0424_0773, gva:HMPREF0424_0272, gva:HMPREF0424_0626, gva:HMPREF0424_0707, gva:HMPREF0424_1051, gva:HMPREF0424_1038, rru:Rru_A0650, gva:HMPREF0424_0775, ffo:FFONT_0714

Subsystem: Purine metabolism